Pathway: RNA polymerase - Staphylococcus aureus subsp. aureus SA40 (CA-MRSA)
KEGG pathway saus03020
Organism: Staphylococcus aureus subsp. aureus SA40 (CA-MRSA) (Prokaryotes > Bacteria > Bacilli > Staphylococcus)
Projected from a reference pathway through KEGG orthologs, so not all of it need apply to this organism.
Class: Genetic Information Processing > Transcription

Genes
- rpoB (SA40_0482): DNA-directed RNA polymerase beta chain protein [K03043; EC 2.7.7.6]
- rpoC (SA40_0483): DNA-directed RNA polymerase beta' chain protein [K03046; EC 2.7.7.6]
- rpoA (SA40_1971): DNA-directed RNA polymerase alpha chain [K03040; EC 2.7.7.6]
- rpoZ (SA40_1083): DNA-directed RNA polymerase subunit omega [K03060; EC 2.7.7.6]
- rpoE (SA40_1887): DNA-directed RNA polymerase delta subunit [K03048]
